Pentose phosphate pathway in Staphylococcus aureus M1063
Subsystem of AGORA2 Staphylococcus aureus M1063, a genome-scale metabolic model of Staphylococcus aureus M1063, version 2.01. It holds 20 reactions and 19 genes.

1. Deoxyribokinase, EC 2.7.1.15
   ATP + 2-deoxy-D-ribose -> 2-deoxy-D-ribose 5-phosphate(2-) + ADP + proton  (cytosol)
   Genes: U5G_RS09735

2. 2-Deoxy-D-ribose-5-phosphate acetaldehyde-lyase, EC 4.1.2.4
   2-deoxy-D-ribose 5-phosphate(2-) <-> Acetaldehyde + Glyceraldehyde 3-phosphate  (cytosol)
   Genes: U5G_RS05650 or U5G_RS09095

3. Transaldolase, EC 2.2.1.2
   Glyceraldehyde 3-phosphate + Sedoheptulose 7-phosphate <-> D-Erythrose 4-phosphate + D-Fructose 6-phosphate  (cytosol)
   Genes: 1158463.3.2577_41.peg

4. Sedoheptulose 1,7-bisphosphate D-glyceraldehyde-3-phosphate-lyase, EC 4.1.2.13
   Sedoheptulose 1,7-bisphosphate <-> Dihydroxyacetone phosphate + D-Erythrose 4-phosphate  (cytosol)
   Genes: U5G_RS05590 or U5G_RS07950

5. Transketolase, EC 2.2.1.1
   D-Erythrose 4-phosphate + D-xylulose 5-phosphate(2-) <-> D-Fructose 6-phosphate + Glyceraldehyde 3-phosphate  (cytosol)
   Genes: 1158463.3.2097_42.peg

6. Transketolase, EC 2.2.1.1
   alpha-D-Ribose 5-phosphate + D-xylulose 5-phosphate(2-) <-> Glyceraldehyde 3-phosphate + Sedoheptulose 7-phosphate  (cytosol)
   Genes: 1158463.3.2097_42.peg

7. ATPSedoheptulose 7-phosphate 1-phosphotransferase, EC 2.7.1.11
   ATP + Sedoheptulose 7-phosphate -> ADP + proton + Sedoheptulose 1,7-bisphosphate  (cytosol)
   Genes: U5G_RS17190

8. 2-Deoxy-D-Ribose 1-Phosphate 1, 5-Phosphomutase Ec:5.4.2.7
   2-Deoxy-D-ribose 1-phosphate <-> 2-deoxy-D-ribose 5-phosphate(2-)  (cytosol)
   Genes: U5G_RS09100

9. glucose 6-phosphate dehydrogenase
   D-Glucose 6-phosphate + Nicotinamide adenine dinucleotide phosphate -> 6-phospho-D-glucono-1,5-lactone + proton + Nicotinamide adenine dinucleotide phosphate - reduced  (cytosol)
   Genes: U5G_RS16290

10. 6-Phosphogluconolactonase, EC 3.1.1.31
   6-phospho-D-glucono-1,5-lactone + Water -> 6-Phospho-D-gluconate + proton  (cytosol)
   Genes: 1158463.3.2727_32.peg

11. Phosphogluconate Dehydrogenase, EC 1.1.1.351, 1.1.1.44
   6-Phospho-D-gluconate + Nicotinamide adenine dinucleotide phosphate -> Carbon dioxide + Nicotinamide adenine dinucleotide phosphate - reduced + D-ribulose 5-phosphate(2-)  (cytosol)
   Genes: 1158463.3.2319_18.peg

12. Ribulose 5-Phosphate 3-Epimerase, EC 5.1.3.1
   D-ribulose 5-phosphate(2-) <-> D-xylulose 5-phosphate(2-)  (cytosol)
   Genes: U5G_RS14350

13. Ribose-5-Phosphate Isomerase, EC 5.3.1.6
   alpha-D-Ribose 5-phosphate <-> D-ribulose 5-phosphate(2-)  (cytosol)
   Genes: U5G_RS06625

14. gluconokinase, EC 2.7.1.12
   ATP + D-gluconate -> 6-Phospho-D-gluconate + ADP + proton  (cytosol)
   Genes: U5G_RS07450

15. Phosphopentomutase, EC 5.4.2.-, 5.4.2.2, 5.4.2.7
   alpha-D-Ribose 1-phosphate <-> alpha-D-Ribose 5-phosphate  (cytosol)
   Genes: U5G_RS09100

16. Phosphoribosylpyrophosphate Synthetase, EC 2.7.6.1
   ATP + alpha-D-Ribose 5-phosphate <-> AMP + proton + 5-Phospho-alpha-D-ribose 1-diphosphate  (cytosol)
   Genes: U5G_RS10750

17. Ribokinase, EC 2.7.1.15
   ATP + D-ribose -> ADP + proton + alpha-D-Ribose 5-phosphate  (cytosol)
   Genes: U5G_RS09735

18. D-Ribulokinase, EC 2.7.1.47
   ATP + D-ribulose -> ADP + proton + D-ribulose 5-phosphate(2-)  (cytosol)
   Genes: U5G_RS11090

19. L-ribulokinase (L-ribulose), EC 2.7.1.16
   ATP + L-Ribulose -> ADP + proton + L-Ribulose 5-phosphate  (cytosol)
   Genes: U5G_RS11090

20. Xylitol Dehydrogenase (D-Xyulose-Forming), EC 1.1.1.9
   Nicotinamide adenine dinucleotide + xylitol <-> proton + Nicotinamide adenine dinucleotide - reduced + D-xylulose  (cytosol)
   Genes: U5G_RS09675 or U5G_RS09655